SRR9220647.asm1 (Gibbons-Lab/2021_microbiome_course_data): Thiamine metabolism
Organism: an organism or community that the file does not name
3 reactions and 2 genes.
The model file names no subsystems; reactions are grouped by the subsystem or pathway that their identifiers have in BiGG, VMH, KEGG or MetaCyc, so a group may be only a fragment of its pathway.

1. Thiamin phosphatase (THMP), EC 3.1.3.2
   H2O + Thiamin monophosphate → Phosphate + Thiamin  (cytosol)
   Genes: k141_80_47
   MetaNetX MNXR138861

2. Thiamine diphosphokinase (TMDPK), EC 2.7.6.2
   ATP + Thiamin → AMP + H+ + Thiamine diphosphate  (cytosol)
   Genes: k141_168_6
   MetaNetX MNXR138867

3. Thiaminase (TMN), EC 3.5.99.2
   H2O + Thiamin → 4-Amino-5-hydroxymethyl-2-methylpyrimidine + 4-Methyl-5-(2-hydroxyethyl)-thiazole + H+  (cytosol)
   MetaNetX MNXR138876

Genes: k141_80_47, k141_168_6